Tyrosine, Tryptophan, and Phenylalanine Metabolism in an organism or community that the file does not name
Subsystem of E. coli iJR904 (bioasp/meneco-pp), a genome-scale metabolic model of an organism or community that the file does not name. It holds 14 reactions.
The model file names no subsystems; reactions are grouped by the subsystem or pathway that their identifiers have in BiGG, VMH, KEGG or MetaCyc, so a group may be only a fragment of its pathway.

- 5-O-(1-Carboxyvinyl)-3-phosphoshikimate → Phosphate + Chorismate in the cytosol. Chorismate synthase (EC 4.2.3.5), no gene assigned.
- Chorismate + gln-L → Pyruvate + H+ + glu-L + Anthranilate in the cytosol. Anthranilate synthase (EC 4.1.3.27), no gene assigned.
- Acetyl-CoA + Anthranilate → N-Acetylanthranilate + CoA in the cytosol. Acetyl-CoA:anthranilate acetyltransferase, no gene assigned.
- Anthranilate + 5-Phospho-alpha-D-ribose 1-diphosphate → N-(5-Phospho-D-ribosyl)anthranilate + Diphosphate in the cytosol. Anthranilate phosphoribosyltransferase (EC 2.4.2.18), no gene assigned.
- N-(5-Phospho-D-ribosyl)anthranilate → 1-(2-Carboxyphenylamino)-1-deoxy-D-ribulose 5-phosphate in the cytosol. Phosphoribosylanthranilate isomerase (irreversible) (EC 5.3.1.24), no gene assigned.
- 1-(2-Carboxyphenylamino)-1-deoxy-D-ribulose 5-phosphate + H+ → CO2 + C'-(3-Indolyl)-glycerol 3-phosphate + H2O in the cytosol. Indole-3-glycerol-phosphate synthase (EC 4.1.1.48), no gene assigned.
- C'-(3-Indolyl)-glycerol 3-phosphate → Indole + Glyceraldehyde 3-phosphate in the cytosol. Tryptophan synthase (indoleglycerol phosphate) (EC 4.1.2.8, 4.2.1.20), no gene assigned.
- 2-Oxoglutarate + phe-L ⇌ glu-L + Phenylpyruvate in the cytosol. Phenylalanine transaminase (EC 2.6.1.1, 2.6.1.5, 2.6.1.57), no gene assigned.
- 2-Oxoglutarate + tyr-L ⇌ glu-L + 3-(4-Hydroxyphenyl)pyruvate in the cytosol. Tyrosine transaminase (EC 2.6.1.1, 2.6.1.5, 2.6.1.57), no gene assigned.
- Chorismate → Prephenate in the cytosol. Chorismate mutase (EC 5.4.99.5), no gene assigned.
- H+ + Prephenate → CO2 + Phenylpyruvate + H2O in the cytosol. Prephenate dehydratase (EC 4.2.1.51, 4.2.1.91), no gene assigned.
- D-Erythrose 4-phosphate + H2O + Phosphoenolpyruvate → Phosphate + 2-Dehydro-3-deoxy-D-arabino-heptonate 7-phosphate in the cytosol. 3-deoxy-D-arabino-heptulosonate 7-phosphate synthetase (EC 2.5.1.54), no gene assigned.
- 2-Dehydro-3-deoxy-D-arabino-heptonate 7-phosphate → Phosphate + 3-Dehydroquinate in the cytosol. 3-dehydroquinate synthase (EC 4.2.3.4), no gene assigned.
- 3-Dehydroshikimate + H+ + NADPH ⇌ Shikimate + NADP+ in the cytosol. Shikimate dehydrogenase (EC 1.1.1.25, 1.1.1.282), no gene assigned.